glycolysis IV (plant cytosol) in Isoalcanivorax pacificus
Subsystem of Alcanivorax-pacificus (paromita98/RECONSTRUCTION-OF-GENOME-SCALE-METABOLIC-MODEL), a genome-scale metabolic model of Isoalcanivorax pacificus. It holds 37 reactions and 9 genes.

1. 2-phospho-D-glycerate hydro-lyase (phosphoenolpyruvate-forming), EC 4.2.1.11
   2-Phospho-D-glycerate ⇌ H2O + Phosphoenolpyruvate  (cytosol)
   Genes: NZ_CP004387_1_2719934_2718657

2. ATP:pyruvate 2-O-phosphotransferase, EC 2.7.1.40
   H+ + ADP + Phosphoenolpyruvate → Pyruvate + ATP  (cytosol)
   Genes: NZ_CP004387_1_3834205_3835647

3. GTP:pyruvate 2-O-phosphotransferase, EC 2.7.1.40
   H+ + Phosphoenolpyruvate + GDP → Pyruvate + GTP  (cytosol)
   Genes: NZ_CP004387_1_3834205_3835647

4. CTP:pyruvate 2-O-phosphotransferase, EC 2.7.1.40
   H+ + Phosphoenolpyruvate + CDP → Pyruvate + CTP  (cytosol)
   Genes: NZ_CP004387_1_3834205_3835647

5. CTP:D-fructose-6-phosphate 1-phosphotransferase, EC 2.7.1.11
   CTP + D-fructose-6-phosphate → H+ + CDP + D-fructose-1,6-bisphosphate  (cytosol)

6. D-fructose-1,6-bisphosphate D-glyceraldehyde-3-phosphate-lyase (glycerone-phosphate-forming), EC 4.1.2.13, 4.1.2.7
   D-fructose-1,6-bisphosphate ⇌ Glycerone-phosphate + Glyceraldehyde3-phosphate  (cytosol)

7. D-glyceraldehyde-3-phosphate aldose-ketose-isomerase, EC 5.3.1.1
   Glyceraldehyde3-phosphate ⇌ Glycerone-phosphate  (cytosol)
   Genes: NZ_CP004387_1_3704434_3703697

8. Sedoheptulose 1,7-bisphosphate D-glyceraldehyde-3-phosphate-lyase, EC 4.1.2.13, 4.1.2.7
   Sedoheptulose 1,7-bisphosphate ⇌ Glycerone-phosphate + D-Erythrose4-phosphate  (cytosol)

9. D-Fructose 1-phosphate D-glyceraldehyde-3-phosphate-lyase, EC 4.1.2.13, 4.1.2.7
   D-fructose-1-phosphate ⇌ Glycerone-phosphate + D-Glyceraldehyde  (cytosol)

10. beta-D-fructose-1,6-bisphosphate D-glyceraldehyde-3-phosphate-lyase (glycerone-phosphate-forming), EC 4.1.2.13, 4.1.2.7
   1,6-di-O-phosphonato-beta-D-fructofuranose ⇌ Glycerone-phosphate + Glyceraldehyde3-phosphate  (cytosol)

11. D-glyceraldehyde 3-phosphate:NADP+ oxidoreductase, EC 1.2.1.9
   H2O + NADP + Glyceraldehyde3-phosphate → 2 H+ + NADPH + 3-Phosphoglycerate  (cytosol)
   Genes: NZ_CP004387_1_773321_771885

12. ATP:3-phospho-D-glycerate 1-phosphotransferase, EC 2.7.2.3
   ATP + 3-Phosphoglycerate ⇌ ADP + 1,3-Bisphospho-D-glycerate  (cytosol)
   Genes: NZ_CP004387_1_179544_180698

13. D-Glyceraldehyde-3-phosphate:NAD+ oxidoreductase(phosphorylating), EC 1.2.1.12
   Phosphate + NAD + Glyceraldehyde3-phosphate ⇌ H+ + NADH + 1,3-Bisphospho-D-glycerate  (cytosol)
   Genes: NZ_CP004387_1_178389_179402 or NZ_CP004387_1_2243394_2241985

14. 2-Phospho-D-glycerate 2,3-phosphomutase, EC 5.4.2.11, 3.1.3.13
   2-Phospho-D-glycerate ⇌ 3-Phosphoglycerate  (cytosol)
   Genes: NZ_CP004387_1_2409126_2409860

15. CTP:Sedoheptulose 7-phosphate 1-phosphotransferase, EC 2.7.1.11
   CTP + Sedoheptulose7-phosphate → H+ + CDP + Sedoheptulose 1,7-bisphosphate  (cytosol)

16. CTP:D-Tagatose 6-phosphate 1-phosphotransferase, EC 2.7.1.11
   CTP + D-Tagatose 6-phosphate → H+ + CDP + D-Tagatose 1,6-biphosphate  (cytosol)

17. CTP:D-fructose-6-phosphate 1-phosphotransferase, EC 2.7.1.11
   CTP + 6-O-phosphonato-beta-D-fructofuranose → H+ + CDP + 1,6-di-O-phosphonato-beta-D-fructofuranose  (cytosol)

18. UTP:pyruvate 2-O-phosphotransferase, EC 2.7.1.40
   H+ + UDP + Phosphoenolpyruvate → Pyruvate + UTP  (cytosol)
   Genes: NZ_CP004387_1_3834205_3835647

19. UTP:D-fructose-6-phosphate 1-phosphotransferase, EC 2.7.1.11
   UTP + D-fructose-6-phosphate → H+ + UDP + D-fructose-1,6-bisphosphate  (cytosol)

20. UTP:Sedoheptulose 7-phosphate 1-phosphotransferase, EC 2.7.1.11
   UTP + Sedoheptulose7-phosphate → H+ + UDP + Sedoheptulose 1,7-bisphosphate  (cytosol)

21. UTP:D-Tagatose 6-phosphate 1-phosphotransferase, EC 2.7.1.11
   UTP + D-Tagatose 6-phosphate → H+ + UDP + D-Tagatose 1,6-biphosphate  (cytosol)

22. UTP:D-fructose-6-phosphate 1-phosphotransferase, EC 2.7.1.11
   UTP + 6-O-phosphonato-beta-D-fructofuranose → H+ + UDP + 1,6-di-O-phosphonato-beta-D-fructofuranose  (cytosol)

23. ITP:pyruvate 2-O-phosphotransferase, EC 2.7.1.40
   H+ + Phosphoenolpyruvate + IDP → Pyruvate + ITP  (cytosol)
   Genes: NZ_CP004387_1_3834205_3835647

24. ITP:D-fructose-6-phosphate 1-phosphotransferase, EC 2.7.1.11
   ITP + D-fructose-6-phosphate → H+ + IDP + D-fructose-1,6-bisphosphate  (cytosol)

25. ITP:Sedoheptulose 7-phosphate 1-phosphotransferase, EC 2.7.1.11
   ITP + Sedoheptulose7-phosphate → H+ + IDP + Sedoheptulose 1,7-bisphosphate  (cytosol)

26. ITP:D-Tagatose 6-phosphate 1-phosphotransferase, EC 2.7.1.11
   ITP + D-Tagatose 6-phosphate → H+ + IDP + D-Tagatose 1,6-biphosphate  (cytosol)

27. ITP:D-fructose-6-phosphate 1-phosphotransferase, EC 2.7.1.11
   ITP + 6-O-phosphonato-beta-D-fructofuranose → H+ + IDP + 1,6-di-O-phosphonato-beta-D-fructofuranose  (cytosol)

28. dATP:pyruvate 2-O-phosphotransferase, EC 2.7.1.40
   H+ + Phosphoenolpyruvate + dADP → Pyruvate + dATP  (cytosol)
   Genes: NZ_CP004387_1_3834205_3835647

29. dGTP:pyruvate 2-O-phosphotransferase, EC 2.7.1.40
   H+ + Phosphoenolpyruvate + dGDP → Pyruvate + dGTP  (cytosol)
   Genes: NZ_CP004387_1_3834205_3835647

30. NTP:pyruvate O2-phosphotransferase, EC 2.7.1.40
   H+ + Phosphoenolpyruvate + NDP → Pyruvate + NTP  (cytosol)
   Genes: NZ_CP004387_1_3834205_3835647

31. ATP:D-fructose-6-phosphate 1-phosphotransferase, EC 2.7.1.11
   ATP + D-fructose-6-phosphate → H+ + ADP + D-fructose-1,6-bisphosphate  (cytosol)

32. diphosphate:D-fructose-6-phosphate 1-phosphotransferase, EC 2.7.1.90
   PPi + D-fructose-6-phosphate → Phosphate + H+ + D-fructose-1,6-bisphosphate  (cytosol)
   Genes: NZ_CP004387_1_3143578_3144816

33. ATP:Sedoheptulose 7-phosphate 1-phosphotransferase, EC 2.7.1.11
   ATP + Sedoheptulose7-phosphate → H+ + ADP + Sedoheptulose 1,7-bisphosphate  (cytosol)

34. ATP:D-tagatose-6-phosphate 1-phosphotransferase, EC 2.7.1.11
   ATP + D-Tagatose 6-phosphate → H+ + ADP + D-Tagatose 1,6-biphosphate  (cytosol)

35. 3-Phospho-D-erythronate hydro-lyase, EC 4.2.1.11
   3-Phospho-D-erythronate ⇌ H2O + Phosphoenol-4-deoxy-3-tetrulosonate  (cytosol)
   Genes: NZ_CP004387_1_2719934_2718657

36. diphosphate:beta-D-fructose-6-phosphate 1-phosphotransferase, EC 2.7.1.90
   PPi + 6-O-phosphonato-beta-D-fructofuranose → Phosphate + H+ + 1,6-di-O-phosphonato-beta-D-fructofuranose  (cytosol)
   Genes: NZ_CP004387_1_3143578_3144816

37. ATP:D-fructose-6-phosphate 1-phosphotransferase, EC 2.7.1.11
   ATP + 6-O-phosphonato-beta-D-fructofuranose → H+ + ADP + 1,6-di-O-phosphonato-beta-D-fructofuranose  (cytosol)

Genes: NZ_CP004387_1_3834205_3835647, NZ_CP004387_1_2719934_2718657, NZ_CP004387_1_3143578_3144816, NZ_CP004387_1_3704434_3703697, NZ_CP004387_1_773321_771885, NZ_CP004387_1_178389_179402, NZ_CP004387_1_2243394_2241985, NZ_CP004387_1_179544_180698, NZ_CP004387_1_2409126_2409860